A KEGG organism pathway
Organism: Candidatus Nitrososphaera evergladensis (Prokaryotes > Archaea > Nitrososphaerota > Nitrososphaera)
The steps and any description are KEGG's general ones. This genome's genes are matched to them by orthology.

[Reaction sequence 1]
1. Pyruvate => (S)-2-Acetolactate. (S)-2-Acetolactate + CO2 <=> 2 Pyruvate (R00226, EC 2.2.1.6). Catalysed by acetolactate synthase I/II/III large subunit: NTE_02178; acetolactate synthase I/III small subunit: NTE_02177.
2. (S)-2-Acetolactate <=> 3-Hydroxy-3-methyl-2-oxobutanoic acid (R05071, EC 1.1.1.86). Catalysed by ketol-acid reductoisomerase: NTE_01112.
3. 3-Hydroxy-3-methyl-2-oxobutanoic acid => (R)-2,3-Dihydroxy-3-methylbutanoate. (R)-2,3-Dihydroxy-3-methylbutanoate + NADP+ <=> 3-Hydroxy-3-methyl-2-oxobutanoic acid + NADPH + H+ (R04440, EC 1.1.1.86). Catalysed by ketol-acid reductoisomerase: NTE_01112.
Alternative to steps 2-3: (S)-2-Acetolactate => (R)-2,3-Dihydroxy-3-methylbutanoate. (R)-2,3-Dihydroxy-3-methylbutanoate + NADP+ <=> (S)-2-Acetolactate + NADPH + H+ (R04439, EC 1.1.1.86). Catalysed by ketol-acid reductoisomerase: NTE_01112.
4. (R)-2,3-Dihydroxy-3-methylbutanoate => 3-Methyl-2-oxobutanoic acid. (R)-2,3-Dihydroxy-3-methylbutanoate <=> 3-Methyl-2-oxobutanoic acid + H2O (R04441, EC 4.2.1.9). Catalysed by dihydroxy-acid dehydratase: NTE_01783.
5. 3-Methyl-2-oxobutanoic acid <=> L-Valine. L-Valine + 2-Oxoglutarate <=> 3-Methyl-2-oxobutanoic acid + L-Glutamate (R01214, EC 2.6.1.42). Catalysed by branched-chain amino acid aminotransferase: NTE_00018, NTE_02306.
6. New starting compound: 2-Oxobutanoate => (S)-2-Aceto-2-hydroxybutanoate. Pyruvate + 2-Oxobutanoate <=> (S)-2-Aceto-2-hydroxybutanoate + CO2 (R08648, EC 2.2.1.6). Catalysed by acetolactate synthase I/II/III large subunit: NTE_02178; acetolactate synthase I/III small subunit: NTE_02177.
7. (S)-2-Aceto-2-hydroxybutanoate <=> (R)-3-Hydroxy-3-methyl-2-oxopentanoate (R05069, EC 1.1.1.86). Catalysed by ketol-acid reductoisomerase: NTE_01112.
8. (R)-3-Hydroxy-3-methyl-2-oxopentanoate => (R)-2,3-Dihydroxy-3-methylpentanoate. (R)-2,3-Dihydroxy-3-methylpentanoate + NADP+ <=> (R)-3-Hydroxy-3-methyl-2-oxopentanoate + NADPH + H+ (R05068, EC 1.1.1.86). Catalysed by ketol-acid reductoisomerase: NTE_01112.
9. (R)-2,3-Dihydroxy-3-methylpentanoate => (S)-3-Methyl-2-oxopentanoic acid. (R)-2,3-Dihydroxy-3-methylpentanoate <=> (S)-3-Methyl-2-oxopentanoic acid + H2O (R05070, EC 4.2.1.9). Catalysed by dihydroxy-acid dehydratase: NTE_01783.
10. (S)-3-Methyl-2-oxopentanoic acid <=> L-Isoleucine. L-Isoleucine + 2-Oxoglutarate <=> (S)-3-Methyl-2-oxopentanoic acid + L-Glutamate (R02199, EC 2.6.1.42). Catalysed by branched-chain amino acid aminotransferase: NTE_00018, NTE_02306.

[Reaction sequence 2]
1. L-2-Aminoadipate => LysW-gamma-L-alpha-aminoadipate. L-2-Aminoadipate + alpha-Aminoadipate carrier protein LysW + ATP <=> LysW-gamma-L-alpha-aminoadipate + ADP + Orthophosphate (R09775, EC 6.3.2.43). Catalysed by [lysine-biosynthesis-protein LysW]---L-2-aminoadipate ligase: NTE_00733, NTE_01582.
2. LysW-gamma-L-alpha-aminoadipate => LysW-gamma-L-alpha-aminoadipyl 6-phosphate. LysW-gamma-L-alpha-aminoadipate + ATP <=> LysW-gamma-L-alpha-aminoadipyl 6-phosphate + ADP (R09776, EC 2.7.2.17). Catalysed by [amino group carrier protein]-L-2-aminoadipate/L-glutamate 6-kinase: NTE_00735.
3. LysW-gamma-L-alpha-aminoadipyl 6-phosphate => LysW-gamma-L-alpha-aminoadipate 6-semialdehyde. LysW-gamma-L-alpha-aminoadipyl 6-phosphate + NADPH + H+ <=> LysW-gamma-L-alpha-aminoadipate 6-semialdehyde + NADP+ + Orthophosphate (R09777, EC 1.2.1.103). Catalysed by [amino group carrier protein]-6-phospho-L-2-aminoadipate/5-phospho-L-glutamate reductase: NTE_00734.
4. LysW-gamma-L-alpha-aminoadipate 6-semialdehyde => LysW-gamma-L-lysine. LysW-gamma-L-alpha-aminoadipate 6-semialdehyde + L-Glutamate <=> LysW-gamma-L-lysine + 2-Oxoglutarate (R09778, EC 2.6.1.118). Catalysed by [amino-group carrier protein]-gamma-(L-lysyl/L-ornithyl)-L-glutamate aminotransferase: NTE_00736.
5. LysW-gamma-L-lysine => L-Lysine. LysW-gamma-L-lysine + H2O <=> L-Lysine + alpha-Aminoadipate carrier protein LysW (R09779, EC 3.5.1.130). Catalysed by [amino group carrier protein]-lysine/ornithine hydrolase: NTE_01581.

[Reaction sequence 3]
1. Oxaloacetate + Acetyl-CoA => Citrate. Citrate + CoA <=> Acetyl-CoA + H2O + Oxaloacetate (R00351, EC 2.3.3.5). Catalysed by 2-methylcitrate synthase: NTE_02917.
2. Citrate => Isocitrate. Citrate <=> cis-Aconitate + H2O (R01325, EC 4.2.1.3). Catalysed by aconitate hydratase A / 2-methylisocitrate dehydratase: NTE_01231. Then: Isocitrate <=> cis-Aconitate + H2O (R01900, EC 4.2.1.3). Catalysed by aconitate hydratase A / 2-methylisocitrate dehydratase: NTE_01231. Alternatively: Citrate <=> Isocitrate (R01324, EC 4.2.1.3). Catalysed by aconitate hydratase A / 2-methylisocitrate dehydratase: NTE_01231.
3. Isocitrate => 2-Oxoglutarate. Isocitrate + NAD+ <=> 2-Oxoglutarate + CO2 + NADH + H+ (R00709, EC 1.1.1.41). Catalysed by isocitrate dehydrogenase (NAD+): NTE_01097.

[Reaction sequence 4]
1. 3-Methyl-2-oxobutanoic acid + Acetyl-CoA => alpha-Isopropylmalate. alpha-Isopropylmalate + CoA <=> Acetyl-CoA + 3-Methyl-2-oxobutanoic acid + H2O (R01213, EC 2.3.3.13). Catalysed by 2-isopropylmalate synthase: NTE_02176.
2. alpha-Isopropylmalate => (2R,3S)-3-Isopropylmalate. alpha-Isopropylmalate <=> 2-Isopropylmaleate + H2O (R03968, EC 4.2.1.33). Catalysed by 3-isopropylmalate/(R)-2-methylmalate dehydratase large subunit: NTE_01255, NTE_02326; 3-isopropylmalate/(R)-2-methylmalate dehydratase small subunit: NTE_01254, NTE_02327. Then: (2R,3S)-3-Isopropylmalate <=> 2-Isopropylmaleate + H2O (R04001, EC 4.2.1.33). Catalysed by 3-isopropylmalate/(R)-2-methylmalate dehydratase large subunit: NTE_01255, NTE_02326; 3-isopropylmalate/(R)-2-methylmalate dehydratase small subunit: NTE_01254, NTE_02327.
3. (2R,3S)-3-Isopropylmalate => 4-Methyl-2-oxopentanoate. (2R,3S)-3-Isopropylmalate + NAD+ <=> (2S)-2-Isopropyl-3-oxosuccinate + NADH + H+ (R04426, EC 1.1.1.85). Catalysed by 3-isopropylmalate dehydrogenase: NTE_02175. Then: 4-Methyl-2-oxopentanoate + CO2 <=> (2S)-2-Isopropyl-3-oxosuccinate (R01652). Non-enzymatic.

[Reaction sequence 5 (genes listed for only part of it)]
1. L-Glutamate => LysW-L-glutamate. Reaction R10929. No gene is listed for this step.
2. LysW-L-glutamate => LysW-L-glutamyl 5-phosphate. LysW-L-glutamate + ATP <=> LysW-L-glutamyl 5-phosphate + ADP (R10930, EC 2.7.2.19). Catalysed by [amino group carrier protein]-L-2-aminoadipate/L-glutamate 6-kinase: NTE_00735.
3. LysW-L-glutamyl 5-phosphate => LysW-L-glutamate 5-semialdehyde. LysW-L-glutamyl 5-phosphate + NADPH + H+ <=> LysW-L-glutamate 5-semialdehyde + NADP+ + Orthophosphate (R10931, EC 1.2.1.106). Catalysed by [amino group carrier protein]-6-phospho-L-2-aminoadipate/5-phospho-L-glutamate reductase: NTE_00734.
4. LysW-L-glutamate 5-semialdehyde => LysW-L-ornithine. LysW-L-glutamate 5-semialdehyde + L-Glutamate <=> LysW-L-ornithine + 2-Oxoglutarate (R10932, EC 2.6.1.-). Catalysed by [amino-group carrier protein]-gamma-(L-lysyl/L-ornithyl)-L-glutamate aminotransferase: NTE_00736.
5. LysW-L-ornithine => L-Ornithine. LysW-L-ornithine + H2O <=> L-Ornithine + alpha-Aminoadipate carrier protein LysW (R10933, EC 3.5.1.132). Catalysed by [amino group carrier protein]-lysine/ornithine hydrolase: NTE_01581.

[Reaction sequence 6 (genes listed for only part of it)]
1. Pyruvate => (R)-2-Methylmalate. Reaction R07399. No gene is listed for this step.
2. (R)-2-Methylmalate => 2-Methylmaleate. (R)-2-Methylmalate <=> 2-Methylmaleate + H2O (R03896, EC 4.2.1.35). Catalysed by 3-isopropylmalate/(R)-2-methylmalate dehydratase large subunit: NTE_01255, NTE_02326; 3-isopropylmalate/(R)-2-methylmalate dehydratase small subunit: NTE_01254, NTE_02327.
3. 2-Methylmaleate => D-erythro-3-Methylmalate. 2-Methylmaleate + H2O <=> D-erythro-3-Methylmalate (R03898, EC 4.2.1.35). Catalysed by 3-isopropylmalate/(R)-2-methylmalate dehydratase large subunit: NTE_01255, NTE_02326; 3-isopropylmalate/(R)-2-methylmalate dehydratase small subunit: NTE_01254, NTE_02327.
4. D-erythro-3-Methylmalate => 2-Oxobutanoate. 2-Oxobutanoate + CO2 + NADH + H+ <=> D-erythro-3-Methylmalate + NAD+ (R00994, EC 1.1.1.85). Catalysed by 3-isopropylmalate dehydrogenase: NTE_02175.

[Further reactions]
L-Aspartate => 4-Phospho-L-aspartate. ATP + L-Aspartate <=> ADP + 4-Phospho-L-aspartate (R00480, EC 2.7.2.4). Catalysed by aspartate kinase: NTE_00019, NTE_00933.
4-Phospho-L-aspartate => L-Aspartate 4-semialdehyde. L-Aspartate 4-semialdehyde + Orthophosphate + NADP+ <=> 4-Phospho-L-aspartate + NADPH + H+ (R02291, EC 1.2.1.11). Catalysed by aspartate-semialdehyde dehydrogenase: NTE_03113.
2-Oxoglutarate <=> L-Glutamate. L-Alanine + 2-Oxoglutarate <=> Pyruvate + L-Glutamate (R00258, EC 2.6.1.2). Catalysed by alanine-synthesizing transaminase: NTE_00982.
Links 2-Oxoglutarate + L-Phenylalanine and L-Glutamate + Phenylpyruvate. L-Phenylalanine + 2-Oxoglutarate <=> Phenylpyruvate + L-Glutamate (R00694, EC 2.6.1.1). Catalysed by aspartate aminotransferase: NTE_01950.
Links 2-Oxoglutarate + L-Tyrosine and L-Glutamate + 3-(4-Hydroxyphenyl)pyruvate. L-Tyrosine + 2-Oxoglutarate <=> 3-(4-Hydroxyphenyl)pyruvate + L-Glutamate (R00734, EC 2.6.1.1). Catalysed by aspartate aminotransferase: NTE_01950.
2-Oxoglutarate => Succinyl-CoA. 2 Reduced ferredoxin + Succinyl-CoA + CO2 + 2 H+ <=> 2 Oxidized ferredoxin + 2-Oxoglutarate + CoA (R01197, EC 1.2.7.11, 1.2.7.3). Catalysed by 2-oxoglutarate/2-oxoacid ferredoxin oxidoreductase subunit alpha: NTE_01233; 2-oxoglutarate/2-oxoacid ferredoxin oxidoreductase subunit beta: NTE_01234.
Pyruvate => Acetyl-CoA. 2 Reduced ferredoxin + Acetyl-CoA + CO2 + 2 H+ <=> 2 Oxidized ferredoxin + Pyruvate + CoA (R01196, EC 1.2.7.11). Catalysed by 2-oxoglutarate/2-oxoacid ferredoxin oxidoreductase subunit alpha: NTE_01233; 2-oxoglutarate/2-oxoacid ferredoxin oxidoreductase subunit beta: NTE_01234.
2-Oxobutanoate <=> (S)-2-Aminobutanoate. (S)-2-Aminobutanoate + 2-Oxoglutarate <=> 2-Oxobutanoate + L-Glutamate (R10991, EC 2.6.1.42). Catalysed by branched-chain amino acid aminotransferase: NTE_00018, NTE_02306.
Oxaloacetate <=> L-Aspartate. L-Aspartate + 2-Oxoglutarate <=> Oxaloacetate + L-Glutamate (R00355, EC 2.6.1.1). Catalysed by aspartate aminotransferase: NTE_01950.
alpha-Isopropylmalate => (2R,3S)-3-Isopropylmalate. (2R,3S)-3-Isopropylmalate <=> alpha-Isopropylmalate (R10170, EC 4.2.1.33). Catalysed by 3-isopropylmalate/(R)-2-methylmalate dehydratase large subunit: NTE_01255, NTE_02326; 3-isopropylmalate/(R)-2-methylmalate dehydratase small subunit: NTE_01254, NTE_02327.
(2R,3S)-3-Isopropylmalate => 4-Methyl-2-oxopentanoate. (2R,3S)-3-Isopropylmalate + NAD+ <=> 4-Methyl-2-oxopentanoate + CO2 + NADH + H+ (R10052, EC 1.1.1.85). Catalysed by 3-isopropylmalate dehydrogenase: NTE_02175.
4-Methyl-2-oxopentanoate <=> L-Leucine. L-Leucine + 2-Oxoglutarate <=> 4-Methyl-2-oxopentanoate + L-Glutamate (R01090, EC 2.6.1.42). Catalysed by branched-chain amino acid aminotransferase: NTE_00018, NTE_02306.
L-Alanine <=> Pyruvate. L-Alanine + Glyoxylate <=> Pyruvate + Glycine (R00369, EC 2.6.1.-). Catalysed by glyoxylate aminotransferase: NTE_00982.
2-(2'-Methylthio)ethylmalic acid <=> 3-(2'-Methylthio)ethylmalic acid (R08620, EC 4.2.1.170). Catalysed by 3-isopropylmalate/(R)-2-methylmalate dehydratase large subunit: NTE_01255, NTE_02326.
Links 2-Oxo-5-methylthiopentanoic acid and Homomethionine. 2-Oxo-5-methylthiopentanoic acid + L-Amino acid <=> Homomethionine + 2-Oxo acid (R08622, EC 2.6.1.-). Catalysed by branched-chain amino acid aminotransferase: NTE_00018, NTE_02306.
2-(3'-Methylthio)propylmalic acid <=> 3-(3'-Methylthio)propylmalic acid (R08624, EC 4.2.1.170). Catalysed by 3-isopropylmalate/(R)-2-methylmalate dehydratase large subunit: NTE_01255, NTE_02326.
Links 2-Oxo-6-methylthiohexanoic acid and Dihomomethionine. 2-Oxo-6-methylthiohexanoic acid + L-Amino acid <=> Dihomomethionine + 2-Oxo acid (R08626, EC 2.6.1.-). Catalysed by branched-chain amino acid aminotransferase: NTE_00018, NTE_02306.
2-(4'-Methylthio)butylmalic acid <=> 3-(4'-Methylthio)butylmalic acid (R08628, EC 4.2.1.170). Catalysed by 3-isopropylmalate/(R)-2-methylmalate dehydratase large subunit: NTE_01255, NTE_02326.
2-(5'-Methylthio)pentylmalic acid <=> 3-(5'-Methylthio)pentylmalic acid (R08634, EC 4.2.1.170). Catalysed by 3-isopropylmalate/(R)-2-methylmalate dehydratase large subunit: NTE_01255, NTE_02326.
2-(6'-Methylthio)hexylmalic acid <=> 3-(6'-Methylthio)hexylmalic acid (R08641, EC 4.2.1.170). Catalysed by 3-isopropylmalate/(R)-2-methylmalate dehydratase large subunit: NTE_01255, NTE_02326.
2-(7'-Methylthio)heptylmalic acid <=> 3-(7'-Methylthio)heptylmalic acid (R08645, EC 4.2.1.170). Catalysed by 3-isopropylmalate/(R)-2-methylmalate dehydratase large subunit: NTE_01255, NTE_02326.

Name of this pathway: 2-Oxocarboxylic acid metabolism - Candidatus Nitrososphaera evergladensis
KEGG pathway nev01210
Class: Pathway map

[Modules complete in this genome]
Valine/isoleucine biosynthesis, pyruvate => valine / 2-oxobutanoate => isoleucine (M00019)
Lysine biosynthesis, mediated by LysW, 2-aminoadipate => lysine (M00031)
Citrate cycle, first carbon oxidation, oxaloacetate => 2-oxoglutarate (M00010)
Leucine biosynthesis, 2-oxoisovalerate => 2-oxoisocaproate (M00432)
